EMBL GEMs Pseudomonas mendocina ymp: Membrane bioenergetics
Organism: Pseudomonas mendocina ymp
3 reactions and 2 genes.
The model file names no subsystems; reactions are grouped by the subsystem or pathway that their identifiers have in BiGG, VMH, KEGG or MetaCyc, so a group may be only a fragment of its pathway.

1. FMN reductase  NADPH dependent (FMNRy)
   FMN + H+ + NADPH => NADP+ + Flavin mononucleotide reduced  (cytosol)

2. NADH dehydrogenase  Menaquinone 7  no proton (NADH4)
   H+ + NADH + Menaquinone 7 => NAD+ + Menaquinol 7  (cytosol)
   Genes: WP_012020134.1 or WP_041772880.1

3. Nitrate reductase (NTR3B)
   2 H+ [cytosol] + Nitrate [cytosol] + Menaquinol 7 [cytosol] => H2O [cytosol] + Nitrite [cytosol] + 2 H+ [extracellular space] + Menaquinone 7 [cytosol]